A KEGG organism pathway
Organism: Granulibacter bethesdensis CGDNIH2 (Prokaryotes > Bacteria > Alphaproteobacteria > Granulibacter)
Projected from a reference pathway through KEGG orthologs, so not all of it need apply to this organism.
Only part of this genome's gene assignments is listed here.

## Reaction sequence 1
Step 1: beta-D-Glucose 6-phosphate => D-Glucono-1,5-lactone 6-phosphate. beta-D-Glucose 6-phosphate + NADP+ <=> D-Glucono-1,5-lactone 6-phosphate + NADPH + H+ (R02736, EC 1.1.1.363, 1.1.1.49). Catalysed by glucose-6-phosphate 1-dehydrogenase: GbCGDNIH2_0798, GbCGDNIH2_0853. Alternatively: beta-D-Glucose 6-phosphate + NAD+ <=> D-Glucono-1,5-lactone 6-phosphate + NADH + H+ (R10907, EC 1.1.1.363). Catalysed by glucose-6-phosphate 1-dehydrogenase: GbCGDNIH2_0798, GbCGDNIH2_0853.
Step 2: D-Glucono-1,5-lactone 6-phosphate => 6-Phospho-D-gluconate. D-Glucono-1,5-lactone 6-phosphate + H2O <=> 6-Phospho-D-gluconate (R02035, EC 3.1.1.31). Catalysed by 6-phosphogluconolactonase: GbCGDNIH2_0851.
Step 3: 6-Phospho-D-gluconate => D-Ribulose 5-phosphate. 6-Phospho-D-gluconate + NADP+ <=> D-Ribulose 5-phosphate + CO2 + NADPH + H+ (R01528, EC 1.1.1.44). Catalysed by 6-phosphogluconate dehydrogenase: GbCGDNIH2_0854. Alternatively: 6-Phospho-D-gluconate + NAD+ <=> D-Ribulose 5-phosphate + CO2 + NADH + H+ (R10221, EC 1.1.1.343). Catalysed by 6-phosphogluconate dehydrogenase: GbCGDNIH2_0854.
Step 4: D-Ribulose 5-phosphate <=> D-Xylulose 5-phosphate (R01529, EC 5.1.3.1). Catalysed by ribulose-phosphate 3-epimerase: GbCGDNIH2_2141.
Step 5: From the product of step 3: D-Ribulose 5-phosphate <=> D-Ribose 5-phosphate. D-Ribose 5-phosphate <=> D-Ribulose 5-phosphate (R01056, EC 5.3.1.6). Catalysed by ribose 5-phosphate isomerase A: GbCGDNIH2_0858.
Step 6: D-Ribose 5-phosphate + D-Xylulose 5-phosphate <=> Sedoheptulose 7-phosphate + D-Glyceraldehyde 3-phosphate. Sedoheptulose 7-phosphate + D-Glyceraldehyde 3-phosphate <=> D-Ribose 5-phosphate + D-Xylulose 5-phosphate (R01641, EC 2.2.1.1). Catalysed by transketolase: GbCGDNIH2_0856.
Step 7: Sedoheptulose 7-phosphate + D-Glyceraldehyde 3-phosphate <=> D-Erythrose 4-phosphate + D-Fructose 6-phosphate (R08575, EC 2.2.1.2). Catalysed by transaldolase / glucose-6-phosphate isomerase: GbCGDNIH2_0855.
Step 8: D-Erythrose 4-phosphate + D-Xylulose 5-phosphate <=> D-Fructose 6-phosphate + D-Glyceraldehyde 3-phosphate. D-Fructose 6-phosphate + D-Glyceraldehyde 3-phosphate <=> D-Erythrose 4-phosphate + D-Xylulose 5-phosphate (R01067, EC 2.2.1.1). Catalysed by transketolase: GbCGDNIH2_0856.
Step 9: D-Fructose 6-phosphate <=> alpha-D-Glucose 6-phosphate. alpha-D-Glucose 6-phosphate <=> D-Fructose 6-phosphate (R13199, EC 5.3.1.9). Catalysed by transaldolase / glucose-6-phosphate isomerase: GbCGDNIH2_0855.
Step 10: alpha-D-Glucose 6-phosphate <=> beta-D-Glucose 6-phosphate (R02739, EC 5.3.1.9). Catalysed by transaldolase / glucose-6-phosphate isomerase: GbCGDNIH2_0855.

## Reaction sequence 2
Step 1: beta-D-Glucose 6-phosphate => D-Glucono-1,5-lactone 6-phosphate. Reaction R02736 (GbCGDNIH2_0798, GbCGDNIH2_0853), as in step 1 of reaction sequence 1.
Step 2: D-Glucono-1,5-lactone 6-phosphate => 6-Phospho-D-gluconate. Reaction R02035 (GbCGDNIH2_0851), as in step 2 of reaction sequence 1.
Step 3: 6-Phospho-D-gluconate => 2-Dehydro-3-deoxy-6-phospho-D-gluconate. 6-Phospho-D-gluconate <=> 2-Dehydro-3-deoxy-6-phospho-D-gluconate + H2O (R02036, EC 4.2.1.12). Catalysed by phosphogluconate dehydratase: GbCGDNIH2_2043.
Step 4: 2-Dehydro-3-deoxy-6-phospho-D-gluconate <=> D-Glyceraldehyde 3-phosphate + Pyruvate (R05605, EC 4.1.2.14). Catalysed by 2-dehydro-3-deoxyphosphogluconate aldolase / (4S)-4-hydroxy-2-oxoglutarate aldolase: GbCGDNIH2_2044.

## Further reactions
  D-Fructose 1,6-bisphosphate <=> D-Glyceraldehyde 3-phosphate. D-Fructose 1,6-bisphosphate <=> Glycerone phosphate + D-Glyceraldehyde 3-phosphate (R01068, EC 4.1.2.13). Catalysed by fructose-bisphosphate aldolase, class I: GbCGDNIH2_1090.
  D-Ribose 5-phosphate <=> 5-Phospho-alpha-D-ribose 1-diphosphate. ATP + D-Ribose 5-phosphate <=> AMP + 5-Phospho-alpha-D-ribose 1-diphosphate (R01049, EC 2.7.6.1). Catalysed by ribose-phosphate pyrophosphokinase: GbCGDNIH2_2314.
  D-Fructose 1,6-bisphosphate => D-Fructose 6-phosphate. D-Fructose 1,6-bisphosphate + H2O <=> D-Fructose 6-phosphate + Orthophosphate (R00762, EC 3.1.3.11). Catalysed by fructose-1,6-bisphosphatase II / sedoheptulose-1,7-bisphosphatase: GbCGDNIH2_1399.
  alpha-D-Glucose 6-phosphate <=> beta-D-Fructose 6-phosphate (R02740, EC 5.3.1.9). Catalysed by transaldolase / glucose-6-phosphate isomerase: GbCGDNIH2_0855.
  D-Gluconic acid => 6-Phospho-D-gluconate. ATP + D-Gluconic acid <=> ADP + 6-Phospho-D-gluconate (R01737, EC 2.7.1.12). Catalysed by gluconokinase: GbCGDNIH2_0859.
  D-Glycerate => 2-Phospho-D-glycerate. D-Glycerate + ATP <=> 2-Phospho-D-glycerate + ADP (R08572, EC 2.7.1.165). Catalysed by glycerate 2-kinase: GbCGDNIH2_0364.
  D-Ribose <=> D-Ribose 5-phosphate. ATP + D-Ribose <=> ADP + D-Ribose 5-phosphate (R01051, EC 2.7.1.15). Catalysed by ribokinase: GbCGDNIH2_1810.
  Deoxyribose <=> 2-Deoxy-D-ribose 5-phosphate. 2-Deoxy-D-ribose 5-phosphate + ADP <=> Deoxyribose + ATP (R02750, EC 2.7.1.15). Catalysed by ribokinase: GbCGDNIH2_1810.

Name of this pathway: Pentose phosphate pathway - Granulibacter bethesdensis CGDNIH2
KEGG pathway gbh00030
Class: Metabolism > Carbohydrate metabolism

## Modules complete in this genome
  Pentose phosphate pathway (Pentose phosphate cycle) (M00004)
  PRPP biosynthesis, ribose-5P => PRPP (M00005)
  Pentose phosphate pathway, oxidative phase, glucose-6P => ribulose-5P (M00006)
  Pentose phosphate pathway, non-oxidative phase, fructose-6P => ribose-5P (M00007)
  Entner-Doudoroff pathway, glucose-6P => glyceraldehyde-3P + pyruvate (M00008)
